kegg:Valine, leucine and isoleucine degradation in Pseudomonas putida KT2440
Subsystem of Pseudomonas putida KT2440 merged with RP_model_1_4 (brsynth/rptools), a genome-scale metabolic model of Pseudomonas putida KT2440. It holds 14 reactions and 8 genes.

1. R16FBD0E6, EC 2.6.1.42, 2.6.1.6
   L-valine + 2-oxoglutarate <-> 3-methyl-2-oxobutanoate + L-glutamate  (cytoplasm)
   Genes: Q88H54_PSEPK
   Rhea 24813, 24814; KEGG R01214; MetaNetX MNXR96230

2. R39997F27, EC 2.6.1.42, 2.6.1.6, 2.6.1.67
   L-leucine + 2-oxoglutarate <-> 4-methyl-2-oxopentanoate + L-glutamate  (cytoplasm)
   Genes: Q88H54_PSEPK
   Rhea 18321, 18322; KEGG R01090; MetaNetX MNXR96229

3. R910B980C, EC 2.6.1.42
   2-oxoglutarate + L-isoleucine <-> (S)-3-methyl-2-oxopentanoate + L-glutamate  (cytoplasm)
   Genes: Q88H54_PSEPK
   Rhea 24801, 24802; KEGG R02199; MetaNetX MNXR96228

4. R1A70A7FC, EC 1.3.8.4, 1.3.8.7, 1.3.99.10
   H(+) + FAD + 3-methylbutanoyl-CoA -> FADH2 + 3-methylbut-2-enoyl-CoA  (cytoplasm)
   Genes: Q88FM5_PSEPK
   Rhea 12276, 12277; KEGG R04095; MetaNetX MNXR95318

5. RFBA6AFD0, EC 6.4.1.4
   ATP + 3-methylbut-2-enoyl-CoA + hydrogencarbonate -> H(+) + ADP + phosphate + 3-Methylglutaconyl-CoA  (cytoplasm)
   KEGG R04138; MetaNetX MNXR101411

6. R7DBC9875, EC 4.2.1.18
   H2O + 3-Methylglutaconyl-CoA -> (S)-3-hydroxy-3-methylglutaryl-CoA  (cytoplasm)
   KEGG R02085; MetaNetX MNXR107307

7. RD082C506, EC 4.1.3.4
   (S)-3-hydroxy-3-methylglutaryl-CoA -> acetoacetate + acetyl-CoA  (cytoplasm)
   Genes: Q88H25_PSEPK
   Rhea 24404, 24405; KEGG R01360; MetaNetX MNXR106950

8. R1DB58FAD, EC 2.8.3.5
   acetoacetate + succinyl-CoA -> acetoacetyl-CoA + succinate  (cytoplasm)
   Genes: Q88I78_PSEPK and Q88I79_PSEPK
   Rhea 25480, 25481; KEGG R00410; MetaNetX MNXR102148

9. R43732CB3_1, EC 2.3.1.9
   CoA + acetoacetyl-CoA -> 2 acetyl-CoA  (cytoplasm)
   Genes: FADA_PSEPK or Q88KS4_PSEPK
   Rhea 21036, 21037; KEGG R00238; MetaNetX MNXR95194

10. R43732CB3_2, EC 2.3.1.9
   CoA + acetoacetyl-CoA <-> 2 acetyl-CoA  (cytoplasm)
   Genes: Q88L84_PSEPK
   Rhea 21036, 21037; KEGG R00238; MetaNetX MNXR95194

11. R3333A5C0, EC 1.1.1.178, 1.1.1.35
   H(+) + NADH + 2-methyl-3-oxobutanoyl-CoA <-> (2S,3S)-3-hydroxy-2-methylbutanoyl-CoA + NAD(+)  (cytoplasm)
   Rhea 13281, 13282; KEGG R04203; MetaNetX MNXR100550

12. RC794E782, EC 4.2.1.17
   H2O + 2-methylbut-2-enoyl-CoA -> (2S,3S)-3-hydroxy-2-methylbutanoyl-CoA  (cytoplasm)
   Rhea 31119, 31120; KEGG R04204; MetaNetX MNXR97894

13. RD880C326, EC 4.2.1.17
   H2O + (2E)-2-methylpropenoyl-CoA -> (S)-3-hydroxybutanoyl-CoA  (cytoplasm)
   Rhea 31175, 31176; KEGG R04224; MetaNetX MNXR138263

14. RD9A71B34, EC 2.3.1.16, 2.3.1.9
   CoA + 2-methyl-3-oxobutanoyl-CoA -> acetyl-CoA + propanoyl-CoA  (cytoplasm)
   Rhea 30719, 30720; KEGG R00927; MetaNetX MNXR95195